Generated by homology with MetaCyc database (JunGeng/Microbiota-D3): ketogluconate metabolism
Organism: Edwardsiella tarda
4 reactions and 2 genes.

- 2,5-didehydro-D-gluconate + NADPH + H+ -> 2-keto-L-gulonate + NADP+ in the system. 2,5-didehydrogluconate reductase (2-keto-L-gulonate forming);2,5-diketo-D-gluconate reductase (EC 1.1.1.346), encoded by WP_005296126.1. PMID 3597405, 10427017, 9618487.
- 2-keto-L-gulonate + NADPH + H+ -> L-idonate + NADP+ in the system. 2-keto-L-gulonate reductase, encoded by WP_005294732.1. PMID 10427017.
- 2-keto-D-gluconate + NADPH + H+ -> D-gluconate + NADP+ in the system. 2-keto-D-gluconate reductase (EC 1.1.1.215), encoded by WP_005294732.1.
- 2,5-didehydro-D-gluconate + NADPH + H+ -> 5-dehydro-D-gluconate + NADP+ in the system. 2,5-diketo-D-gluconate reductase, encoded by WP_005294732.1.

Genes: WP_005294732.1, WP_005296126.1